Path2Models BMID000000141730: Tryptophan metabolism
Organism: Glaciecola nitratireducens (strain JCM 12485 / KCTC 12276 / FR1064)
21 reactions and 23 genes.
The model assigns no subsystems; reactions are grouped by the KEGG pathway of their KEGG reaction, so a group may be only a fragment of its pathway. Arrows are two-way because the pipeline did not curate directions.

1. (S)-3-Hydroxybutanoyl-CoA hydro-lyase (MNXR1863_i), EC 4.2.1.-, 4.2.1.116, 4.2.1.17, 4.2.1.55
   H2O + crotonoyl-CoA(4-) <-> (S)-3-hydroxybutanoyl-CoA(4-)  (intracellular)
   Genes: GNIT_0569 or GNIT_1206 or GNIT_2178 or GNIT_2932 or MetaCyc_GJU2_1561_MONOMER

2. (S)-3-Hydroxybutanoyl-CoA:NAD+ oxidoreductase (MNXR2899_i), EC 1.1.1.157, 1.1.1.211, 1.1.1.35
   H(+) + NADH(2-) + acetoacetyl-CoA(4-) <-> (S)-3-hydroxybutanoyl-CoA(4-) + NAD(+)  (intracellular)
   Genes: GNIT_0114 or GNIT_1206 or GNIT_1561 or GNIT_2932

3. 2-oxoadipate dehydrogenase complex (MNXR103_i), EC 1.2.1.52, 1.2.4.2, 1.8.1.4, 2.3.1.61
   CoA + 2-oxoadipate(2-) + NAD(+) <-> NADH(2-) + CO(2) + glutaryl-CoA(5-)  (intracellular)
   Genes: GNIT_2029

4. Glutaryl-CoA:(acceptor) 2,3-oxidoreductase (decarboxylating) (MNXR58248_i), EC 1.3.8.6, 1.3.99.7
   CO(2) + crotonoyl-CoA(4-) + a reduced electron-transfer flavoprotein <-> Electron-transferring flavoprotein + glutaryl-CoA(5-)  (intracellular)
   Genes: GNIT_0123

5. L-tryptophan:oxygen 2-oxidoreductase (decarboxylating) (MNXR7538_i), EC 1.13.12.3
   dioxygen + L-tryptophan zwitterion <-> CO(2) + H2O + indole-3-acetamide  (intracellular)

6. Indole-3-acetamide amidohydrolase (MNXR55042_i), EC 3.5.1.4
   H2O + indole-3-acetamide <-> NH4(+) + indole-3-acetate  (intracellular)
   Genes: GNIT_3630 or MetaCyc_GJU2_3083_MONOMER or MetaCyc_GJU2_3630_MONOMER

7. Indole-3-acetaldehyde:NAD+ oxidoreductase (MNXR654_i), EC 1.2.1.3
   H2O + indole-3-acetaldehyde + NAD(+) <-> 2 H(+) + NADH(2-) + indole-3-acetate  (intracellular)
   Genes: MetaCyc_GJU2_627_MONOMER

8. 5-Hydroxyindoleacetaldehyde:NAD+ oxidoreductase (MNXR275_i), EC 1.2.1.3
   2 H(+) + NADH(2-) + (5-hydroxyindol-3-yl)acetate <-> (5-hydroxyindol-3-yl)acetaldehyde + H2O + NAD(+)  (intracellular)
   Genes: MetaCyc_GJU2_627_MONOMER

9. 5-Hydroxytryptamine:oxygen oxidoreductase(deaminating)(flavin-containing) (MNXR276_i), EC 1.4.3.21, 1.4.3.22, 1.4.3.4
   H(+) + H2O + serotonin + dioxygen <-> H(+) + (5-hydroxyindol-3-yl)acetaldehyde + NH4(+) + hydrogen peroxide  (intracellular)
   Genes: GNIT_0252

10. 5-Hydroxykynurenamine:oxygen oxidoreductase(deaminating)(flavin-containing) (MNXR280_i), EC 1.4.3.4
   H2O + 5-hydroxykynurenamine + dioxygen <-> NH4(+) + H2O + hydrogen peroxide + quinoline-4,6-diol  (intracellular)
   Genes: GNIT_0252

11. 3-Hydroxykynurenamine:oxygen oxidoreductase(deaminating)(flavin-containing) (MNXR54910_i), EC 1.4.3.4
   dioxygen + 3-Hydroxykynurenamine <-> NH4(+) + hydrogen peroxide + quinoline-4,8-diol  (intracellular)
   Genes: GNIT_0252

12. Tryptamine:oxygen oxidoreductase(deaminating) (MNXR5148_i), EC 1.4.3.21, 1.4.3.22, 1.4.3.4
   H(+) + H2O + dioxygen + tryptaminium <-> H(+) + NH4(+) + hydrogen peroxide + indole-3-acetaldehyde  (intracellular)
   Genes: GNIT_0252

13. Indole-3-acetamide hydro-lyase (MNXR15529_i), EC 4.2.1.84
   indole-3-acetamide <-> indole-3-acetonitrile + H2O  (intracellular)

14. Acetyl-CoA:acetyl-CoA C-acetyltransferase (MNXR341_i), EC 2.3.1.16, 2.3.1.9
   CoA + acetoacetyl-CoA(4-) <-> 2 acetyl-CoA(4-)  (intracellular)
   Genes: GNIT_0113 or GNIT_0230 or GNIT_1701 or GNIT_3171

15. R02670 (MNXR46091_i), EC 1.11.1.21, 1.11.1.6
   2 H(+) + 2 hydrogen peroxide + 2 superoxide + Cinnavalininate <-> 2 3-hydroxyanthranilate + 4 dioxygen  (intracellular)
   Genes: GNIT_0605 or GNIT_3085 or GNIT_3243

16. 3-Hydroxy-L-kynurenine hydrolase (MNXR2978_i), EC 3.7.1.3
   H2O + 3-hydroxy-L-kynurenine zwitterion <-> H(+) + L-alanine zwitterion + 3-hydroxyanthranilate  (intracellular)
   Genes: GNIT_2600 or MetaCyc_GJU2_2600_MONOMER

17. 3-Hydroxyanthranilate:oxygen 3,4-oxidoreductase (decyclizing) (MNXR153_i), EC 1.13.11.6
   H(+) + cis,cis-2-amino-3-(3-oxoprop-1-enyl)but-2-enedioate <-> 3-hydroxyanthranilate + dioxygen  (intracellular)

18. L-Kynurenine,NADPH:oxygen oxidoreductase (3-hydroxylating) (MNXR3185_i), EC 1.14.13.9
   H2O + NADP(+) + 3-hydroxy-L-kynurenine zwitterion <-> H(+) + L-kynurenine zwitterion + dioxygen + NADPH  (intracellular)

19. L-Kynurenine hydrolase (MNXR3184_i), EC 3.7.1.3
   H2O + L-kynurenine zwitterion <-> H(+) + anthranilate + L-alanine zwitterion  (intracellular)
   Genes: GNIT_2600 or MetaCyc_GJU2_2600_MONOMER

20. Formylkynurenine hydrolase (MNXR3226_i), EC 3.7.1.3
   H(+) + N-formylanthranilate + L-alanine zwitterion <-> N-formyl-L-kynurenine zwitterion + H2O  (intracellular)
   Genes: GNIT_2600

21. R04293 (MNXR4558_i)
   H2O + quinolinate(2-) <-> cis,cis-2-amino-3-(3-oxoprop-1-enyl)but-2-enedioate  (intracellular)